SGB_021 (petemeng/metagenomics-best-practices): phosphate acquisition
Organism: an organism or community that the file does not name
5 reactions and 4 genes.

1. NADP+ 2'-phosphohydrolase (rxn00088_c0), EC 3.1.3.2, 3.1.3.1
   H2O + NADP -> Phosphate + NAD  (cytosol)
   Genes: SGB_021__k141_15477_3 or SGB_021__k141_42656_2 or SGB_021__k141_45155_9

2. Riboflavin-5-phosphate phosphohydrolase (acid optimum) (rxn00391_c0), EC 3.1.3.2, 3.1.3.1
   H2O + FMN -> Phosphate + Riboflavin  (cytosol)
   Genes: SGB_021__k141_15477_3 or SGB_021__k141_42656_2 or SGB_021__k141_45155_9

3. Glycerone phosphate phosphohydrolase (alkaline optimum) (rxn00743_c0), EC 3.1.3.2, 3.1.3.1
   H2O + Glycerone-phosphate -> Phosphate + Glycerone  (cytosol)
   Genes: SGB_021__k141_15477_3 or SGB_021__k141_42656_2 or SGB_021__k141_45155_9 or SGB_021__k141_56605_1

4. thiamin monophosphate phosphohydrolase (rxn01539_c0), EC 3.1.3.2, 3.1.3.1
   H2O + Thiamine phosphate -> Phosphate + Thiamin  (cytosol)
   Genes: SGB_021__k141_15477_3 or SGB_021__k141_42656_2 or SGB_021__k141_45155_9 or SGB_021__k141_56605_1

5. 4-Nitrophenyl phosphate phosphohydrolase (rxn02166_c0), EC 3.1.3.2, 3.1.3.1
   H2O + 4-Nitrophenyl phosphate -> Phosphate + PNP  (cytosol)
   Genes: SGB_021__k141_15477_3 or SGB_021__k141_42656_2 or SGB_021__k141_45155_9 or SGB_021__k141_56605_1